Transport, extracellular in Staphylococcus aureus subsp aureus USA300 (part 1 of 2)
Subsystem of AGORA2 Staphylococcus aureus subsp aureus USA300, a genome-scale metabolic model of Staphylococcus aureus subsp aureus USA300, version 2.01. It holds 190 reactions and 154 genes.

1. 2-Oxobutanoate transport via proton symport, reversible
   2-Oxobutanoate [extracellular space] + H+ [extracellular space] <=> 2-Oxobutanoate [cytosol] + H+ [cytosol]

2. Acetaldehyde Reversible Transport
   Acetaldehyde [extracellular space] <=> Acetaldehyde [cytosol]

3. N-Acetyl-D-glucosamine transport via PEP:Pyr PTS, EC 2.7.1.69
   N-acetyl-D-glucosamine [extracellular space] + Phosphoenolpyruvate [cytosol] => N-acetyl-D-glucosamine 6-phosphate(2-) [cytosol] + Pyruvate [cytosol]
   Genes: (NRS_RS01465 or NRS_RS09385) and (NRS_RS09385 or NRS_RS01465) and unknown gene and NRS_RS05525

4. N-acetylneuraminic acid uptake via ABC transporter
   N-acetylneuraminate [extracellular space] + ATP [cytosol] + H2O [cytosol] => N-acetylneuraminate [cytosol] + ADP [cytosol] + H+ [cytosol] + phosphate [cytosol]

5. R acetoin diffusion
   (R)-Acetoin [extracellular space] <=> (R)-Acetoin [cytosol]

6. acetate transporter
   Acetate [extracellular space] <=> Acetate [cytosol]

7. Adenosine Transport Cnt3
   Adenosine [extracellular space] + H+ [extracellular space] <=> Adenosine [cytosol] + H+ [cytosol]
   Genes: NRS_RS02840

8. 2-oxoglutarate reversible transport via symport
   2-Oxoglutarate [extracellular space] + H+ [extracellular space] <=> 2-Oxoglutarate [cytosol] + H+ [cytosol]
   Genes: NRS_RS14970

9. L-alanyl-L-aspartate transport via ABC system
   L-alanyl-L-aspartate [extracellular space] + ATP [cytosol] + H2O [cytosol] => ADP [cytosol] + L-alanyl-L-aspartate [cytosol] + H+ [cytosol] + phosphate [cytosol]
   Genes: (NRS_RS05025 or NRS_RS05005) or (NRS_RS05035 or NRS_RS04995) or (NRS_RS05020 or NRS_RS05000) or NRS_RS13710 or (NRS_RS05010 or NRS_RS05015 or NRS_RS01300)

10. L-alanyl-L-glutamine transport via ABC system
   L-alanyl-L-glutamine [extracellular space] + ATP [cytosol] + H2O [cytosol] => ADP [cytosol] + L-alanyl-L-glutamine [cytosol] + H+ [cytosol] + phosphate [cytosol]
   Genes: (NRS_RS05025 or NRS_RS05005) or (NRS_RS04995 or NRS_RS05035) or (NRS_RS05000 or NRS_RS05020) or NRS_RS13710 or (NRS_RS05010 or NRS_RS05015 or NRS_RS01300)

11. L-alanyl-L-glutamate transport via ABC system
   L-alanyl-L-glutamate [extracellular space] + ATP [cytosol] + H2O [cytosol] => ADP [cytosol] + L-alanyl-L-glutamate [cytosol] + H+ [cytosol] + phosphate [cytosol]
   Genes: (NRS_RS05005 or NRS_RS05025) or (NRS_RS05035 or NRS_RS04995) or (NRS_RS05000 or NRS_RS05020) or NRS_RS13710 or (NRS_RS01300 or NRS_RS05015 or NRS_RS05010)

12. L-alanylglycine transport via ABC system
   L-alanylglycine [extracellular space] + ATP [cytosol] + H2O [cytosol] => ADP [cytosol] + L-alanylglycine [cytosol] + H+ [cytosol] + phosphate [cytosol]
   Genes: (NRS_RS05005 or NRS_RS05025) or (NRS_RS04995 or NRS_RS05035) or (NRS_RS05020 or NRS_RS05000) or NRS_RS13710 or (NRS_RS01300 or NRS_RS05015 or NRS_RS05010)

13. L-alanyl-L-histidine transport via ABC system
   L-alanyl-L-histidine [extracellular space] + ATP [cytosol] + H2O [cytosol] => ADP [cytosol] + L-alanyl-L-histidine [cytosol] + H+ [cytosol] + phosphate [cytosol]
   Genes: (NRS_RS05025 or NRS_RS05005) or (NRS_RS05035 or NRS_RS04995) or (NRS_RS05020 or NRS_RS05000) or NRS_RS13710 or (NRS_RS01300 or NRS_RS05010 or NRS_RS05015)

14. L-alanyl-L-leucine transport via ABC system
   L-alanyl-L-leucine [extracellular space] + ATP [cytosol] + H2O [cytosol] => ADP [cytosol] + L-alanyl-L-leucine [cytosol] + H+ [cytosol] + phosphate [cytosol]
   Genes: (NRS_RS05025 or NRS_RS05005) or (NRS_RS04995 or NRS_RS05035) or (NRS_RS05020 or NRS_RS05000) or NRS_RS13710 or (NRS_RS01300 or NRS_RS05010 or NRS_RS05015)

15. Transport of Alanine via Pat4
   L-alanine [extracellular space] <=> L-alanine [cytosol]
   Genes: 367830.3.597.peg or 367830.3.852.peg

16. L-alanyl-L-threonine transport via ABC system
   L-alanyl-L-threonine [extracellular space] + ATP [cytosol] + H2O [cytosol] => ADP [cytosol] + L-alanyl-L-threonine [cytosol] + H+ [cytosol] + phosphate [cytosol]
   Genes: (NRS_RS05005 or NRS_RS05025) or (NRS_RS04995 or NRS_RS05035) or (NRS_RS05020 or NRS_RS05000) or NRS_RS13710 or (NRS_RS01300 or NRS_RS05015 or NRS_RS05010)

17. L-alanine transport in via proton symport
   L-alanine [extracellular space] + H+ [extracellular space] => L-alanine [cytosol] + H+ [cytosol]
   Genes: NRS_RS07050

18. Alanine-Sodium Symporter
   L-alanine [extracellular space] + Sodium [extracellular space] => L-alanine [cytosol] + Sodium [cytosol]
   Genes: NRS_RS05125

19. arbutin transport via PEP:Pyr PTS
   Arbutin [extracellular space] + Phosphoenolpyruvate [cytosol] => Arbutin 6-phosphate [cytosol] + Pyruvate [cytosol]
   Genes: unknown genes and NRS_RS05525 and unknown genes

20. L-arabinose transport via ABC system, EC 3.6.3.17
   L-arabinose [extracellular space] + ATP [cytosol] + H2O [cytosol] => ADP [cytosol] + L-arabinose [cytosol] + H+ [cytosol] + phosphate [cytosol]
   Genes: NRS_RS01175

21. L-arginine transport via ABC system, EC 3.6.3.21
   L-arginine [extracellular space] + ATP [cytosol] + H2O [cytosol] => ADP [cytosol] + L-arginine [cytosol] + H+ [cytosol] + phosphate [cytosol]
   Genes: 367830.3.1597_30.peg

22. Y+Lat2 Utilized Transport
   L-arginine [extracellular space] + Ornithine [cytosol] <=> L-arginine [cytosol] + Ornithine [extracellular space]
   Genes: 367830.3.1993.peg or 367830.3.2493.peg or 367830.3.736.peg

23. arsenobetaine transport in via ABC system
   Arsenobetaine [extracellular space] + ATP [cytosol] + H2O [cytosol] => ADP [cytosol] + Arsenobetaine [cytosol] + H+ [cytosol] + phosphate [cytosol]
   Genes: NRS_RS03955 and unknown genes

24. arsenobetaine transport in via proton symport
   Arsenobetaine [extracellular space] + H+ [extracellular space] <=> Arsenobetaine [cytosol] + H+ [cytosol]
   Genes: NRS_RS06995 or NRS_RS12160

25. arsenite transport via diffusion
   arsenite [extracellular space] <=> arsenite [cytosol]
   Genes: NRS_RS09645

26. Arsenate transport via permease
   arsenate [extracellular space] <=> arsenate [cytosol]
   Genes: NRS_RS09645

27. L-aspartate reversible transport via proton symport
   L-aspartate [extracellular space] + H+ [extracellular space] <=> L-aspartate [cytosol] + H+ [cytosol]
   Genes: NRS_RS13210

28. Biotin transport via ABC system
   ATP [cytosol] + Biotin [extracellular space] + H2O [cytosol] => ADP [cytosol] + Biotin [cytosol] + H+ [cytosol] + phosphate [cytosol]
   Genes: 367830.3.1971_16.peg

29. Benzamide transport via proton symport
   Benzamide [extracellular space] + H+ [extracellular space] <=> Benzamide [cytosol] + H+ [cytosol]

30. beta-glucuronidase reaction product export Benzoate
   benzoate [cytosol] => benzoate [extracellular space]

31. Calcium transport via proton antiport, irreversible
   calcium(2+) [extracellular space] + H+ [cytosol] => calcium(2+) [cytosol] + H+ [extracellular space]

32. cadmium transport out via ABC system, EC 3.6.3.3, 3.6.3.46
   ATP [cytosol] + Cadmium [cytosol] + H2O [cytosol] => ADP [cytosol] + Cadmium [extracellular space] + H+ [cytosol] + phosphate [cytosol]
   Genes: NRS_RS00410 or NRS_RS00460 or NRS_RS14225

33. L-cysteinylglycine transport via ABC system
   ATP [cytosol] + L-cysteinylglycine [extracellular space] + H2O [cytosol] => ADP [cytosol] + L-cysteinylglycine [cytosol] + H+ [cytosol] + phosphate [cytosol]
   Genes: (NRS_RS05005 or NRS_RS05025) or (NRS_RS04995 or NRS_RS05035) or (NRS_RS05020 or NRS_RS05000) or NRS_RS13710 or (NRS_RS01300 or NRS_RS05010 or NRS_RS05015)

34. choline transport via ABC system
   ATP [cytosol] + Choline [extracellular space] + H2O [cytosol] => ADP [cytosol] + Choline [cytosol] + H+ [cytosol] + phosphate [cytosol]
   Genes: (NRS_RS13600 and NRS_RS13595 and NRS_RS13590 and NRS_RS13585) or NRS_RS03960

35. choline transport via proton symport, reversible
   Choline [extracellular space] + H+ [extracellular space] <=> Choline [cytosol] + H+ [cytosol]
   Genes: NRS_RS14530

36. Choline ABC transport
   ATP [cytosol] + Choline sulfate [extracellular space] + H2O [cytosol] => ADP [cytosol] + Choline sulfate [cytosol] + H+ [cytosol] + phosphate [cytosol]
   Genes: NRS_RS13600 and NRS_RS13595 and NRS_RS13590 and NRS_RS13585

37. CO2 Transporter via Diffusion
   CO2 [extracellular space] <=> CO2 [cytosol]

38. cobalt transport in/out via permease (no H+)
   Co2+ [cytosol] <=> Co2+ [extracellular space]
   Genes: NRS_RS13010 or NRS_RS13180

39. L-carnitine transport via ABC system
   ATP [cytosol] + L-Carnitine [extracellular space] + H2O [cytosol] => ADP [cytosol] + L-Carnitine [cytosol] + H+ [cytosol] + phosphate [cytosol]
   Genes: NRS_RS13595 and NRS_RS13585 and NRS_RS13590 and NRS_RS13600

40. Crotono-betaine ABC transport
   ATP [cytosol] + crotonobetaine [extracellular space] + H2O [cytosol] => ADP [cytosol] + crotonobetaine [cytosol] + H+ [cytosol] + phosphate [cytosol]
   Genes: unknown gene and NRS_RS03955 and unknown gene

41. L-cysteine transport via ABC system, EC 3.6.3.21
   ATP [cytosol] + L-cysteine [extracellular space] + H2O [cytosol] => ADP [cytosol] + L-cysteine [cytosol] + H+ [cytosol] + phosphate [cytosol]
   Genes: NRS_RS13375

42. cytidine transport in via proton symport
   Cytidine [extracellular space] + H+ [extracellular space] => Cytidine [cytosol] + H+ [cytosol]
   Genes: NRS_RS02840

43. Cytidine Transport in via Sodium Symport
   Cytidine [extracellular space] + Sodium [extracellular space] => Cytidine [cytosol] + Sodium [cytosol]
   Genes: NRS_RS01770

44. diacetyl transport out via proton antiport
   Diacetyl [cytosol] + H+ [extracellular space] => Diacetyl [extracellular space] + H+ [cytosol]

45. deoxyadenosine transport in via proton symport reversible
   2-deoxyadenosine [extracellular space] + H+ [extracellular space] <=> 2-deoxyadenosine [cytosol] + H+ [cytosol]
   Genes: NRS_RS02840 and unknown gene

46. D-Alanine Transport via Proton Symport
   D-alanine [extracellular space] + H+ [extracellular space] <=> D-alanine [cytosol] + H+ [cytosol]
   Genes: (NRS_RS13535 or NRS_RS09210) or NRS_RS07050 or ((NRS_RS09210 or NRS_RS13535) and unknown gene)

47. deoxycytidine transport in via proton symport reversible
   Deoxycytidine [extracellular space] + H+ [extracellular space] <=> Deoxycytidine [cytosol] + H+ [cytosol]
   Genes: NRS_RS02840

48. Gemcitabine (2,2-difluorodeoxycytidine) Purine nucleoside ABC transporter
   ATP [cytosol] + Gemcitabine [extracellular space] + H2O [cytosol] => ADP [cytosol] + Gemcitabine [cytosol] + H+ [cytosol] + phosphate [cytosol]

49. 2,2-Difluorodeoxyuridine export
   2,2-Difluorodeoxyuridine [cytosol] => 2,2-Difluorodeoxyuridine [extracellular space]

50. deoxyguanosine transport in via proton symport
   Deoxyguanosine [extracellular space] + H+ [extracellular space] => Deoxyguanosine [cytosol] + H+ [cytosol]
   Genes: NRS_RS02840

51. deoxyinosine transport in via proton symport
   Deoxyinosine [extracellular space] + H+ [extracellular space] => Deoxyinosine [cytosol] + H+ [cytosol]
   Genes: NRS_RS02840

52. Deoxyribose transport via ABC system
   ATP [cytosol] + 2-deoxy-D-ribose [extracellular space] + H2O [cytosol] => ADP [cytosol] + 2-deoxy-D-ribose [cytosol] + H+ [cytosol] + phosphate [cytosol]
   Genes: unknown genes and NRS_RS01495 and unknown gene

53. d_Serine transport via proton symport
   H+ [extracellular space] + D-serine [extracellular space] <=> H+ [cytosol] + D-serine [cytosol]
   Genes: NRS_RS09210 or NRS_RS13535

54. deoxyuridine transport in via proton symport
   Deoxyuridine [extracellular space] + H+ [extracellular space] => Deoxyuridine [cytosol] + H+ [cytosol]
   Genes: NRS_RS02840

55. D-Lactate Transport via Proton Symport
   H+ [extracellular space] + D-lactate [extracellular space] <=> H+ [cytosol] + D-lactate [cytosol]

56. ethanol reversible transport via proton symport
   Ethanol [extracellular space] + H+ [extracellular space] <=> Ethanol [cytosol] + H+ [cytosol]

57. Fucose 1-phosphate transport via phosphate antiport
   L-Fucose 1-phosphate [extracellular space] + 2 phosphate [cytosol] <=> L-Fucose 1-phosphate [cytosol] + 2 phosphate [extracellular space]
   Genes: NRS_RS01215

58. iron (II) transport via ABC system
   ATP [cytosol] + Fe2+ [extracellular space] + H2O [cytosol] => ADP [cytosol] + Fe2+ [cytosol] + H+ [cytosol] + phosphate [cytosol]
   Genes: NRS_RS14355 or NRS_RS14185

59. iron (III) transport via ABC system, EC 3.6.3.30
   ATP [cytosol] + Fe3+ [extracellular space] + H2O [cytosol] => ADP [cytosol] + Fe3+ [cytosol] + H+ [cytosol] + phosphate [cytosol]

60. iron III transport
   Fe3+ [extracellular space] => Fe3+ [cytosol]
   Genes: NRS_RS01930 and NRS_RS01935

61. Ferrichrome transport via ABC module
   ATP [cytosol] + Ferrichrome [extracellular space] + H2O [cytosol] => ADP [cytosol] + Ferrichrome [cytosol] + H+ [cytosol] + phosphate [cytosol]
   Genes: (NRS_RS04050 and NRS_RS04055 and (NRS_RS04045 or NRS_RS04040)) or (unknown gene and NRS_RS03575 and unknown genes or (NRS_RS12100 and NRS_RS12105) or (NRS_RS12110 or NRS_RS00685 or NRS_RS05270)

62. iron (III) dicitrate transport via ABC system
   ATP [cytosol] + 2 Citrate [extracellular space] + Fe3+ [extracellular space] + H2O [cytosol] => ADP [cytosol] + 2 Citrate [cytosol] + Fe3+ [cytosol] + H+ [cytosol] + phosphate [cytosol]
   Genes: NRS_RS03390

63. Folate Transport by ABCa11
   ATP [cytosol] + Folate [cytosol] + H2O [cytosol] => ADP [cytosol] + Folate [extracellular space] + H+ [cytosol] + phosphate [cytosol]
   Genes: 367830.3.1416_27.peg

64. formate transport in via proton symport
   Formate [extracellular space] + H+ [extracellular space] <=> Formate [cytosol] + H+ [cytosol]
   Genes: NRS_RS01715 or NRS_RS13310

65. D-fructose transport via PEP:Pyr PTS
   D-Fructose [extracellular space] + Phosphoenolpyruvate [cytosol] => D-Fructose 1-phosphate [cytosol] + Pyruvate [cytosol]
   Genes: NRS_RS03845 and unknown gene and NRS_RS05525 and NRS_RS03845 and NRS_RS03845

66. Glucose-6-phosphate transport via phosphate antiport
   D-Glucose 6-phosphate [extracellular space] + 2 phosphate [cytosol] => D-Glucose 6-phosphate [cytosol] + 2 phosphate [extracellular space]
   Genes: NRS_RS01215

67. Galactitol transport via PEP:Pyr PTS
   galactitol [extracellular space] + Phosphoenolpyruvate [cytosol] => Galactitol 1-phosphate [cytosol] + Pyruvate [cytosol]
   Genes: NRS_RS01360 and NRS_RS01370 and NRS_RS01365 and NRS_RS05525 and unknown gene

68. D-galactose transport via ABC system, EC 3.6.3.17
   ATP [cytosol] + D-Galactose [extracellular space] + H2O [cytosol] => ADP [cytosol] + D-Galactose [cytosol] + H+ [cytosol] + phosphate [cytosol]

69. D-glucosamine transport via PEP:Pyr PTS
   D-Glucosamine [extracellular space] + Phosphoenolpyruvate [cytosol] => D-Glucosamine 6-phosphate [cytosol] + Pyruvate [cytosol]
   Genes: NRS_RS05525 and unknown gene

70. gbbtn[c] ABC transport
   ATP [cytosol] + gamma-butyrobetaine [extracellular space] + H2O [cytosol] => ADP [cytosol] + gamma-butyrobetaine [cytosol] + H+ [cytosol] + phosphate [cytosol]
   Genes: unknown gene and NRS_RS03955 and unknown gene

71. D-gluconate transport via proton symport, reversible
   D-gluconate [extracellular space] + H+ [extracellular space] <=> D-gluconate [cytosol] + H+ [cytosol]
   Genes: NRS_RS13910

72. D-glucose transport via ABC system, EC 3.6.3.17
   ATP [cytosol] + D-glucose [extracellular space] + H2O [cytosol] => ADP [cytosol] + D-glucose [cytosol] + H+ [cytosol] + phosphate [cytosol]
   Genes: NRS_RS01175

73. D-glucose transport via PEP:Pyr PTS
   D-glucose [extracellular space] + Phosphoenolpyruvate [cytosol] => D-Glucose 6-phosphate [cytosol] + Pyruvate [cytosol]
   Genes: ((NRS_RS14110 or NRS_RS01085) and (NRS_RS07400 or NRS_RS01085 or NRS_RS14110) and (NRS_RS14110 or NRS_RS01085)) or ((NRS_RS01085 or NRS_RS14110 or NRS_RS07400) and (NRS_RS01085 or NRS_RS14110) and unknown gene and NRS_RS05525 and (NRS_RS01085 or NRS_RS14110)) or (NRS_RS01340 and NRS_RS01340)

74. L-glutamine transport via ABC system, EC 3.6.3.21
   ATP [cytosol] + L-glutamine [extracellular space] + H2O [cytosol] => ADP [cytosol] + L-glutamine [cytosol] + H+ [cytosol] + phosphate [cytosol]
   Genes: 367830.3.1596_24.peg

75. L-glutamate transport via ABC system, EC 3.6.3.21
   ATP [cytosol] + L-glutamate [extracellular space] + H2O [cytosol] => ADP [cytosol] + L-glutamate [cytosol] + H+ [cytosol] + phosphate [cytosol]
   Genes: NRS_RS10195

76. L-glutamate transport via proton symport, reversible
   L-glutamate [extracellular space] + H+ [extracellular space] <=> L-glutamate [cytosol] + H+ [cytosol]
   Genes: NRS_RS13210

77. Glycyl-L-asparagine transport via ABC system
   ATP [cytosol] + Glycyl-L-asparagine [extracellular space] + H2O [cytosol] => ADP [cytosol] + Glycyl-L-asparagine [cytosol] + H+ [cytosol] + phosphate [cytosol]
   Genes: (NRS_RS05025 or NRS_RS05005) or (NRS_RS04995 or NRS_RS05035) or (NRS_RS05020 or NRS_RS05000) or NRS_RS13710 or (NRS_RS01300 or NRS_RS05010 or NRS_RS05015)

78. Glycyl-L-aspartate transport via ABC system
   ATP [cytosol] + Glycyl-L-aspartate [extracellular space] + H2O [cytosol] => ADP [cytosol] + Glycyl-L-aspartate [cytosol] + H+ [cytosol] + phosphate [cytosol]
   Genes: (NRS_RS05005 or NRS_RS05025) or (NRS_RS04995 or NRS_RS05035) or (NRS_RS05000 or NRS_RS05020) or NRS_RS13710 or (NRS_RS01300 or NRS_RS05015 or NRS_RS05010)

79. Glycine betaine transport via ABC system
   ATP [cytosol] + glycine betaine [extracellular space] + H2O [cytosol] => ADP [cytosol] + glycine betaine [cytosol] + H+ [cytosol] + phosphate [cytosol]
   Genes: (unknown gene and NRS_RS03955 and unknown gene) or NRS_RS03955

80. Glycine betaine transport via proton symport, reversible
   glycine betaine [extracellular space] + H+ [extracellular space] <=> glycine betaine [cytosol] + H+ [cytosol]
   Genes: NRS_RS12160 or NRS_RS06995

81. glycerol-3-phosphate transport in via proton symport irreversible
   Glycerol 3-phosphate [extracellular space] + H+ [extracellular space] => Glycerol 3-phosphate [cytosol] + H+ [cytosol]
   Genes: NRS_RS01895

82. Gly-Cys ABC transporter
   ATP [cytosol] + Gly-Cys [extracellular space] + H2O [cytosol] => ADP [cytosol] + Gly-Cys [cytosol] + H+ [cytosol] + phosphate [cytosol]
   Genes: (NRS_RS05025 or NRS_RS05005) or (NRS_RS04995 or NRS_RS05035) or (NRS_RS05020 or NRS_RS05000) or NRS_RS13710 or (NRS_RS01300 or NRS_RS05015 or NRS_RS05010)

83. Glycerol Transport via Channel
   Glycerol [cytosol] <=> Glycerol [extracellular space]
   Genes: NRS_RS06670

84. Glycyl-L-glutamine transport via ABC system
   ATP [cytosol] + Glycyl-L-glutamine [extracellular space] + H2O [cytosol] => ADP [cytosol] + Glycyl-L-glutamine [cytosol] + H+ [cytosol] + phosphate [cytosol]
   Genes: (NRS_RS05005 or NRS_RS05025) or (NRS_RS05035 or NRS_RS04995) or (NRS_RS05000 or NRS_RS05020) or NRS_RS13710 or (NRS_RS01300 or NRS_RS05015 or NRS_RS05010)

85. Glycyl-L-glutamate transport via ABC system
   ATP [cytosol] + Glycyl-L-glutamate [extracellular space] + H2O [cytosol] => ADP [cytosol] + Glycyl-L-glutamate [cytosol] + H+ [cytosol] + phosphate [cytosol]
   Genes: (NRS_RS05025 or NRS_RS05005) or (NRS_RS04995 or NRS_RS05035) or (NRS_RS05020 or NRS_RS05000) or NRS_RS13710 or (NRS_RS01300 or NRS_RS05010 or NRS_RS05015)

86. Transport of Glycylleucine by the Apical Pept1 Amino Acid Transporters
   Glycylleucine [extracellular space] + H+ [extracellular space] => Glycylleucine [cytosol] + H+ [cytosol]
   Genes: (NRS_RS05005 or NRS_RS05025) or (NRS_RS05035 or NRS_RS04995) or (NRS_RS05020 or NRS_RS05000) or NRS_RS13710 or (NRS_RS05015 or NRS_RS05010 or NRS_RS01300)

87. Glycyl-L-methionine transport via ABC system
   ATP [cytosol] + Glycyl-L-methionine [extracellular space] + H2O [cytosol] => ADP [cytosol] + Glycyl-L-methionine [cytosol] + H+ [cytosol] + phosphate [cytosol]
   Genes: (NRS_RS05005 or NRS_RS05025) or (NRS_RS05035 or NRS_RS04995) or (NRS_RS05000 or NRS_RS05020) or NRS_RS13710 or (NRS_RS01300 or NRS_RS05010 or NRS_RS05015)

88. Glycyl-L-phenylalanine transport via ABC system
   ATP [cytosol] + Glycylphenylalanine [extracellular space] + H2O [cytosol] => ADP [cytosol] + Glycylphenylalanine [cytosol] + H+ [cytosol] + phosphate [cytosol]
   Genes: (NRS_RS05025 or NRS_RS05005) or (NRS_RS04995 or NRS_RS05035) or (NRS_RS05020 or NRS_RS05000) or NRS_RS13710 or (NRS_RS05015 or NRS_RS05010 or NRS_RS01300)

89. Glycyl-L-proline transport via ABC system
   ATP [cytosol] + Glycylproline [extracellular space] + H2O [cytosol] => ADP [cytosol] + Glycylproline [cytosol] + H+ [cytosol] + phosphate [cytosol]
   Genes: (NRS_RS05005 or NRS_RS05025) or (NRS_RS05035 or NRS_RS04995) or (NRS_RS05000 or NRS_RS05020) or NRS_RS13710 or (NRS_RS05010 or NRS_RS05015 or NRS_RS01300)